One subsystem of TBepimetabat149Balanced (celawson87/reverseEcology), a genome-scale metabolic model of an organism or community that the file does not name: 10 reactions and 1 gene.

- NAD + 2-methyl-3-hydroxy-butyryl-CoA ⇌ H+ + NADH + 2-Methylacetoacetyl-CoA in the cytoplasm. (2S,3S)-3-hydroxy-2-methylbutanoyl-CoA:NAD+ oxidoreductase (EC 1.1.1.35, 1.1.1.178), encoded by unknown gene and kb|g.236042.CDS.637.
- NAD + (3S)-3-Hydroxyadipyl-CoA ⇌ H+ + NADH + 3-Oxoadipyl-CoA in the cytoplasm. (S)-3-hydroxyacyl-CoA:NAD+ oxidoreductase (EC 1.1.1.35), encoded by unknown gene and kb|g.236042.CDS.637.
- NAD + (S)-Hydroxydecanoyl-CoA ⇌ H+ + NADH + 3-Oxodecanoyl-CoA in the cytoplasm. (S)-Hydroxydecanoyl-CoA:NAD+ oxidoreductase (EC 1.1.1.35, 1.1.1.211), encoded by unknown gene and kb|g.236042.CDS.637.
- NAD + (S)-3-Hydroxybutyryl-CoA ⇌ H+ + NADH + Acetoacetyl-CoA in the cytoplasm. (S)-3-Hydroxybutanoyl-CoA:NAD+ oxidoreductase (EC 1.1.1.35, 1.1.1.211), encoded by unknown gene and kb|g.236042.CDS.637.
- NAD + (S)-3-Hydroxyhexadecanoyl-CoA ⇌ H+ + NADH + 3-Oxopalmitoyl-CoA in the cytoplasm. (S)-3-Hydroxyhexadecanoyl-CoA:NAD+ oxidoreductase (EC 1.1.1.35, 1.1.1.211), encoded by unknown gene and kb|g.236042.CDS.637.
- NAD + (S)-Hydroxyoctanoyl-CoA ⇌ H+ + NADH + 3-Oxooctanoyl-CoA in the cytoplasm. (S)-Hydroxyoctanoyl-CoA:NAD+ oxidoreductase (EC 1.1.1.35, 1.1.1.211), encoded by unknown gene and kb|g.236042.CDS.637.
- NAD + (S)-3-Hydroxydodecanoyl-CoA ⇌ H+ + NADH + 3-Oxododecanoyl-CoA in the cytoplasm. (S)-3-Hydroxydodecanoyl-CoA:NAD+ oxidoreductase (EC 1.1.1.35, 1.1.1.211), encoded by unknown gene and kb|g.236042.CDS.637.
- NAD + 3-Hydroxyisobutyrate ⇌ H+ + NADH + 3-Oxo-2-methylpropanoate in the cytoplasm. 3-Hydroxy-2-methylpropanoate:NAD+ oxidoreductase (EC 1.1.1.31, 1.1.1.35), encoded by kb|g.236042.CDS.637.
- NAD + (S)-Hydroxyhexanoyl-CoA ⇌ H+ + NADH + 3-Oxohexanoyl-CoA in the cytoplasm. (S)-Hydroxyhexanoyl-CoA:NAD+ oxidoreductase (EC 1.1.1.35, 1.1.1.211), encoded by unknown gene and kb|g.236042.CDS.637.
- NAD + (S)-3-Hydroxytetradecanoyl-CoA ⇌ H+ + NADH + 3-Oxotetradecanoyl-CoA in the cytoplasm. (S)-3-Hydroxytetradecanoyl-CoA:NAD+ oxidoreductase (EC 1.1.1.35, 1.1.1.211), encoded by unknown gene and kb|g.236042.CDS.637.

Subsystem: Isoleucine degradation|Acetyl-CoA fermentation to Butyrate|Valine degradation|n-Phenylalkanoic acid degradation|Polyhydroxybutyrate metabolism